AGORA2 Helicobacter pylori Hp A 14: NAD metabolism
Organism: Helicobacter pylori Hp A 14
15 reactions and 12 genes.
Reactions are grouped by the subsystem they have in other AGORA2 strains.

1. L-aspartate oxidase (ASPO5), EC 1.4.3.16
   L-aspartate + Fumarate => H+ + Iminoaspartate + Succinate  (cytoplasm)

2. quinolinate synthase (QULNS), EC 4.1.99.-
   Dihydroxyacetone phosphate + Iminoaspartate => 2 H2O + phosphate + quinolinate(2-)  (cytoplasm)
   Genes: 992054.3.15.peg
   MetaNetX MNXR84092

3. Nicotinate-Nucleotide Diphosphorylase (Carboxylating) (NNDPR), EC 2.4.2.19
   2 H+ + 5-Phospho-alpha-D-ribose 1-diphosphate + quinolinate(2-) => CO2 + Nicotinate D-ribonucleotide + Diphosphate  (cytoplasm)
   Genes: 992054.3.16.peg
   Rhea 12736; KEGG R03348; MetaNetX MNXR101980

4. Nicotinate-Nucleotide Adenylyltransferase (NNATr), EC 2.7.7.1, 2.7.7.18
   ATP + H+ + Nicotinate D-ribonucleotide => Deamino-NAD+ + Diphosphate  (cytoplasm)
   Genes: 992054.3.1305.peg
   Rhea 22863; KEGG R03005; MetaNetX MNXR101978

5. NAD synthase (nh3) (NADS1), EC 6.3.1.5, 6.3.5.1
   ATP + Deamino-NAD+ + Ammonium => AMP + H+ + NAD+ + Diphosphate  (cytoplasm)
   Genes: 992054.3.306.peg
   Rhea 21191; KEGG R00189; MetaNetX MNXR101897

6. Deamino-NAD+ Nucleotidohydrolase (r0584), EC 3.6.1.9
   Deamino-NAD+ + H2O <=> AMP + 2 H+ + Nicotinate D-ribonucleotide  (cytoplasm)
   Genes: WP_000708977.1

7. Nicotinate-nucleotide dimethylbenzimidazole phosphoribosyltransferase (NNDMBRT), EC 2.4.2.21
   5,6-Dimethylbenzimidazole + Nicotinate D-ribonucleotide => N1-(5-Phospho-alpha-D-ribosyl)-5,6-dimethylbenzimidazole + H+ + Nicotinate  (cytoplasm)
   MetaNetX MNXR3837

8. NAPRTase (NAPRT), EC 2.4.2.11
   H+ + Nicotinate + 5-Phospho-alpha-D-ribose 1-diphosphate => Nicotinate D-ribonucleotide + Diphosphate  (cytoplasm)
   Genes: WP_000559423.1
   MetaNetX MNXR101910

9. nucleotide phosphatase (NP1_r), EC 2.4.2.1
   H+ + Nicotinate + alpha-D-Ribose 1-phosphate <=> Nicotinate D-ribonucleoside + phosphate  (cytoplasm)
   Genes: AYS46_RS05380 or WP_000725447.1 or WP_000187698.1
   MetaNetX MNXR3856

10. NAD diphosphatase (NADDP), EC 3.6.1.22, 3.6.1.9
   H2O + NAD+ => AMP + 2 H+ + NMN  (cytoplasm)
   Genes: WP_000708977.1

11. nicotinamide-nucleotide adenylyltransferase (NMNAT), EC 2.7.7.1, 2.7.7.18
   ATP + H+ + NMN => NAD+ + Diphosphate  (cytoplasm)
   Genes: AYS46_RS06205
   Rhea 21363; KEGG R00137; MetaNetX MNXR95841

12. NMN phosphatase (NMNPH), EC 3.1.3.2
   ADP + H+ + NMN => ATP + N-Ribosylnicotinamide  (cytoplasm)
   Genes: AYS46_RS01610
   MetaNetX MNXR4644

13. Purine-Nucleoside Phosphorylase (PNP), EC 2.4.2.-, 2.4.2.1
   phosphate + N-Ribosylnicotinamide <=> H+ + Nicotinamide + alpha-D-Ribose 1-phosphate  (cytoplasm)
   Genes: AYS46_RS05380 or WP_000187698.1 or WP_000725447.1
   KEGG R02294; MetaNetX MNXR103048

14. NAD Kinase (NADK), EC 2.7.1.23
   ATP + NAD+ => ADP + H+ + NADP+  (cytoplasm)
   Genes: AYS46_RS07025
   Rhea 18632; KEGG R00104; MetaNetX MNXR101882

15. NAD kinase (dTTP) (NADK2), EC 2.7.1.23
   dTTP + NAD+ => dTDP + H+ + NADP+  (cytoplasm)
   Genes: AYS46_RS07025
   MetaNetX MNXR94325

Genes: WP_000708977.1, AYS46_RS07025, 992054.3.306.peg, WP_000559423.1, AYS46_RS06205, AYS46_RS01610, 992054.3.1305.peg, 992054.3.16.peg, AYS46_RS05380, WP_000725447.1, WP_000187698.1, 992054.3.15.peg